PEPTIDOGLYCANSYN-PWY2 in Lachnobacterium bovis C6A12
Subsystem of Lachnobacterium_bovis_C6A12_[LacbovC6A12_FD]-draft (thh32/MiMiC2), a genome-scale metabolic model of Lachnobacterium bovis C6A12. It holds 7 reactions and 6 genes.

1. Phosphoenolpyruvate:UDP-N-acetyl-D-glucosamine 1-carboxyvinyl-transferase, EC 2.5.1.7
   Phosphoenolpyruvate + UDP-N-acetylglucosamine -> Phosphate + UDP-N-acetylglucosamine enolpyruvate  (cytosol)
   Genes: scaffold00001_312368_311121
   KEGG R00660; MetaNetX MNXR105032

2. UDP-N-acetylmuramate:NADP+ oxidoreductase, EC 1.3.1.98, 1.1.1.158
   H+ + NADH + UDP-N-acetylglucosamine enolpyruvate -> NAD + UDP-MurNAc  (cytosol)
   Genes: scaffold00003_123552_124403
   MetaNetX MNXR108012

3. UDP-N-acetylmuramate:L-alanine ligase (ADP-forming), EC 6.3.2.8
   ATP + L-Alanine + UDP-MurNAc -> Phosphate + H+ + ADP + UDP-N-acetylmuramoyl-L-alanine  (cytosol)
   Genes: scaffold00001_321522_322856
   MetaNetX MNXR105039

4. UDP-N-acetylmuramoyl-L-alanine:D-glutamate ligase(ADP-forming), EC 6.3.2.9
   ATP + D-Glutamate + UDP-N-acetylmuramoyl-L-alanine -> Phosphate + H+ + ADP + UDP-N-acetylmuramoyl-L-alanyl-D-glutamate  (cytosol)
   Genes: scaffold00010_90961_92319
   KEGG R02783; MetaNetX MNXR105038

5. UDP-N-acetylmuramoyl-L-alanyl-D-glutamate:(L)-meso-2,6-diaminoheptanedioate gamma-ligase (ADP-forming), EC 6.3.2.13
   ATP + meso-2,6-Diaminopimelate + UDP-N-acetylmuramoyl-L-alanyl-D-glutamate -> Phosphate + H+ + ADP + UDP-N-acetylmuramoyl-L-alanyl-D-gamma-glutamyl-meso-2-6-diaminopimelate  (cytosol)
   Genes: scaffold00006_82929_84395
   KEGG R02788; MetaNetX MNXR107722

6. UDP-N-acetylmuramate:NADP+ oxidoreductase, EC 1.3.1.98, 1.1.1.158
   H+ + NADPH + UDP-N-acetylglucosamine enolpyruvate -> NADP + UDP-MurNAc  (cytosol)
   Genes: scaffold00003_123552_124403
   MetaNetX MNXR105041

7. D-AlanineD-Alanine ligase (ADP-forming), EC 6.3.2.4
   ATP + 2 D-Alanine -> Phosphate + H+ + ADP + Ala-Ala  (cytosol)
   Genes: scaffold00001_346020_344980
   KEGG R01150; MetaNetX MNXR95678